One subsystem of output_orthofinder_from_sf301 (PaulineGHG/aucomana), a genome-scale metabolic model of an organism or community that the file does not name: 7 reactions and 7 genes.

1. regulator for metE and metH
   L-homocysteine + a 5-methyltetrahydrofolate => L-methionine + a tetrahydrofolate  (cytosol)
   Genes: c4750

2. glycine decarboxylase, P protein of glycine cleavage system
   glycine + a tetrahydrofolate + NAD+ <=> a 5,10-methylenetetrahydrofolate + ammonium + CO2 + NADH  (cytosol)
   Genes: (c3483) or (c3485)

3. serine hydroxymethyltransferase
   L-serine + a tetrahydrofolate <=> a 5,10-methylenetetrahydrofolate + glycine + H2O  (cytosol)
   Genes: c3073

4. 5,10-methylene-tetrahydrofolate dehydrogenase; 5,10-methylene-tetrahydrofolate cyclohydrolase
   a 5,10-methylenetetrahydrofolate + NADP+ <=> a 5,10-methenyltetrahydrofolate + NADPH  (cytosol)
   Genes: c0645

5. 5,10-methylene-tetrahydrofolate dehydrogenase; 5,10-methylene-tetrahydrofolate cyclohydrolase
   a 5,10-methenyltetrahydrofolate + H2O <=> an N10-formyltetrahydrofolate + H+  (cytosol)
   Genes: c0645

6. thymidylate synthetase
   a 5,10-methylenetetrahydrofolate + dUMP => dTMP + a 7,8-dihydrofolate  (cytosol)
   Genes: c3422

7. dihydrofolate reductase type I
   a 7,8-dihydrofolate + NADPH + H+ => a tetrahydrofolate + NADP+  (cytosol)
   Genes: c0058

Subsystem: N10-formyl-tetrahydrofolate biosynthesis